One subsystem of Rectum.out.p_ctg.gfa.seq.fa.len.circular.fa.143 (ParkinsonLab/ChickenGIT_modeling), a genome-scale metabolic model of an organism or community that the file does not name: 6 reactions and 4 genes.

reaction | equation | compartment | EC | gene rule | PMID
ATP:acetate phosphotransferase | ATP + Acetate <-> ADP + Acetylphosphate | cytosol | 2.7.2.1 | Rectum_out_p_ctg_gfa_seq_fa_len_circular_713549_714733 | -
acetyl-CoA:phosphate acetyltransferase | Phosphate + Acetyl-CoA <-> CoA + Acetylphosphate | cytosol | 2.3.1.8 | Rectum_out_p_ctg_gfa_seq_fa_len_circular_712494_713480 | -
(S)-Lactate:NAD+ oxidoreductase | NAD + L-Lactate <-> H+ + Pyruvate + NADH | cytosol | 1.1.1.27 | Rectum_out_p_ctg_gfa_seq_fa_len_circular_1234678_1233746 | -
Acetyl-CoA:formate C-acetyltransferase | Pyruvate + CoA -> Acetyl-CoA + Formate | cytosol | 2.3.1.54 | Rectum_out_p_ctg_gfa_seq_fa_len_circular_1156724_1158949 | -
3-Mercaptolactate:NAD+ oxidoreductase | NAD + 3-Mercaptolactate <-> H+ + NADH + Mercaptopyruvate | cytosol | 1.1.1.27 | Rectum_out_p_ctg_gfa_seq_fa_len_circular_1234678_1233746 | -
propanoyl-CoA:formate C-propanoyltransferase | CoA + 2-Oxobutyrate -> Formate + Propionyl-CoA | cytosol | 2.3.1.54 | Rectum_out_p_ctg_gfa_seq_fa_len_circular_1156724_1158949 | -

Genes: Rectum_out_p_ctg_gfa_seq_fa_len_circular_1156724_1158949, Rectum_out_p_ctg_gfa_seq_fa_len_circular_712494_713480, Rectum_out_p_ctg_gfa_seq_fa_len_circular_713549_714733, Rectum_out_p_ctg_gfa_seq_fa_len_circular_1234678_1233746

Subsystem: (S)-lactate fermentation to propanoate, acetate and hydrogen